Cardiolipin Biosynthesis CL(22:5(7Z,10Z,13Z,16Z,19Z)/16:0/22:6(4Z,7Z,10Z,13Z,16Z,19Z)/14:0) (SMP0683704)

Organism: Rattus norvegicus
Category: Metabolite Pathway / Metabolic

Summary:
Cardiolipin (CL) is an important component of the inner mitochondrial membrane where it constitutes about 20% of the total lipid composition. It is essential for the optimal function of numerous enzymes that are involved in mitochondrial energy metabolism (Wikipedia). Cardiolipin biosynthesis occurs mainly in the mitochondria, but there also exists an alternative synthesis route for CDP-diacylglycerol that takes place in the endoplasmic reticulum. This second route may supplement this pathway. All membrane-localized enzymes are coloured dark green in the image. First, dihydroxyacetone phosphate (or glycerone phosphate) from glycolysis is used by the cytosolic enzyme glycerol-3-phosphate dehydrogenase [NAD(+)] to synthesize sn-glycerol 3-phosphate. Second, the mitochondrial outer membrane enzyme glycerol-3-phosphate acyltransferase esterifies an acyl-group to the sn-1 position of sn-glycerol 3-phosphate to form 1-acyl-sn-glycerol 3-phosphate (lysophosphatidic acid or LPA). Third, the enzyme 1-acyl-sn-glycerol-3-phosphate acyltransferase converts LPA into phosphatidic acid (PA or 1,2-diacyl-sn-glycerol 3-phosphate) by esterifying an acyl-group to the sn-2 position of the glycerol backbone. PA is then transferred to the inner mitochondrial membrane to continue cardiolipin synthesis. Fourth, magnesium-dependent phosphatidate cytidylyltransferase catalyzes the conversion of PA into CDP-diacylglycerol. Fifth, CDP-diacylglycerol--glycerol-3-phosphate 3-phosphatidyltransferase synthesizes phosphatidylglycerophosphate (PGP). Sixth, phosphatidylglycerophosphatase and protein-tyrosine phosphatase dephosphorylates PGP to form phosphatidylglycerol (PG). Last, cardiolipin synthase catalyzes the synthesis of cardiolipin by transferring a phosphatidyl group from a second CDP-diacylglycerol to PG. It requires a divalent metal cation cofactor.

References:
PMID 15057822, PMID 22673903, PMID 15489334, PMID 15632090